Pathway: Metabolic pathways - Achromobacter sp. 77 (part 1 of 9)
KEGG pathway acho01100
Organism: Achromobacter sp. 77 (Prokaryotes > Bacteria > Betaproteobacteria > Achromobacter)
The steps and any description are KEGG's general ones. This genome's genes are matched to them by orthology.
Only part of this genome's gene assignments is listed here.
Class: Pathway map

Fatty acid biosynthesis, elongation (module M00083, complete in this genome)
1) Acetyl-[acyl-carrier protein] + Malonyl-[acyl-carrier protein] <=> Acetoacetyl-[acp]. Acetyl-[acyl-carrier protein] + Malonyl-[acyl-carrier protein] <=> Acetoacetyl-[acp] + CO2 + Acyl-carrier protein (R04355, EC 2.3.1.179, 2.3.1.41). Catalysed by 3-oxoacyl-[acyl-carrier-protein] synthase I: H4P35_09415; 3-oxoacyl-[acyl-carrier-protein] synthase II: fabF (H4P35_06000), H4P35_09400.
2) Acetoacetyl-[acp] <=> (3R)-3-Hydroxybutanoyl-[acyl-carrier protein]. (3R)-3-Hydroxybutanoyl-[acyl-carrier protein] + NADP+ <=> Acetoacetyl-[acp] + NADPH + H+ (R04533, EC 1.1.1.100). Catalysed by 3-oxoacyl-[acyl-carrier protein] reductase: H4P35_03565, H4P35_03715, fabG (H4P35_05990), H4P35_08245, fabG (H4P35_09405), H4P35_09940, H4P35_10120, H4P35_16265, H4P35_19110, H4P35_19725, H4P35_23435, H4P35_23705, H4P35_24545, H4P35_24655, H4P35_24750.
3) (3R)-3-Hydroxybutanoyl-[acyl-carrier protein] <=> But-2-enoyl-[acyl-carrier protein]. (3R)-3-Hydroxybutanoyl-[acyl-carrier protein] <=> But-2-enoyl-[acyl-carrier protein] + H2O (R04428, EC 4.2.1.59). Catalysed by 3-hydroxyacyl-[acyl-carrier-protein] dehydratase: fabZ (H4P35_11055).
4) But-2-enoyl-[acyl-carrier protein] <=> Butyryl-[acp]. Butyryl-[acp] + NAD+ <=> But-2-enoyl-[acyl-carrier protein] + NADH + H+ (R04429, EC 1.3.1.9). Catalysed by enoyl-[acyl-carrier protein] reductase I: fabI (H4P35_03040), fabI (H4P35_20420); enoyl-[acyl-carrier protein] reductase / trans-2-enoyl-CoA reductase (NAD+): H4P35_12360; enoyl-[acyl-carrier protein] reductase II: H4P35_18440. Alternatively: Butyryl-[acp] + NADP+ <=> But-2-enoyl-[acyl-carrier protein] + NADPH + H+ (R04430, EC 1.3.1.10). Catalysed by enoyl-[acyl-carrier protein] reductase I: fabI.
5) Butyryl-[acp] + Malonyl-[acyl-carrier protein] <=> 3-Oxohexanoyl-[acp]. Butyryl-[acp] + Malonyl-[acyl-carrier protein] <=> 3-Oxohexanoyl-[acp] + CO2 + Acyl-carrier protein (R04952, EC 2.3.1.179, 2.3.1.41). Catalysed by 3-oxoacyl-[acyl-carrier-protein] synthase I: H4P35_09415; 3-oxoacyl-[acyl-carrier-protein] synthase II: fabF, H4P35_09400.
6) 3-Oxohexanoyl-[acp] <=> (3R)-3-Hydroxyhexanoyl-[acyl-carrier protein]. (3R)-3-Hydroxyhexanoyl-[acyl-carrier protein] + NADP+ <=> 3-Oxohexanoyl-[acp] + NADPH + H+ (R04953, EC 1.1.1.100). Catalysed by 3-oxoacyl-[acyl-carrier protein] reductase: H4P35_03565, H4P35_03715, fabG, H4P35_08245, H4P35_09940, H4P35_10120, H4P35_16265, H4P35_19110, H4P35_19725, H4P35_23435, H4P35_23705, H4P35_24545, H4P35_24655, H4P35_24750.
7) (3R)-3-Hydroxyhexanoyl-[acyl-carrier protein] <=> trans-Hex-2-enoyl-[acp]. (3R)-3-Hydroxyhexanoyl-[acyl-carrier protein] <=> trans-Hex-2-enoyl-[acp] + H2O (R04954, EC 4.2.1.59). Catalysed by 3-hydroxyacyl-[acyl-carrier-protein] dehydratase: fabZ.
8) trans-Hex-2-enoyl-[acp] <=> Hexanoyl-[acp]. Hexanoyl-[acp] + NAD+ <=> trans-Hex-2-enoyl-[acp] + NADH + H+ (R04955, EC 1.3.1.9). Catalysed by enoyl-[acyl-carrier protein] reductase I: fabI; enoyl-[acyl-carrier protein] reductase / trans-2-enoyl-CoA reductase (NAD+): H4P35_12360; enoyl-[acyl-carrier protein] reductase II: H4P35_18440. Alternatively: Hexanoyl-[acp] + NADP+ <=> trans-Hex-2-enoyl-[acp] + NADPH + H+ (R04956, EC 1.3.1.10). Catalysed by enoyl-[acyl-carrier protein] reductase I: fabI.
9) Hexanoyl-[acp] + Malonyl-[acyl-carrier protein] <=> 3-Oxooctanoyl-[acp]. Hexanoyl-[acp] + Malonyl-[acyl-carrier protein] <=> 3-Oxooctanoyl-[acp] + CO2 + Acyl-carrier protein (R04957, EC 2.3.1.179, 2.3.1.41). Catalysed by 3-oxoacyl-[acyl-carrier-protein] synthase I: H4P35_09415; 3-oxoacyl-[acyl-carrier-protein] synthase II: fabF, H4P35_09400.
10) 3-Oxooctanoyl-[acp] <=> (3R)-3-Hydroxyoctanoyl-[acyl-carrier protein]. (3R)-3-Hydroxyoctanoyl-[acyl-carrier protein] + NADP+ <=> 3-Oxooctanoyl-[acp] + NADPH + H+ (R04536, EC 1.1.1.100). Catalysed by 3-oxoacyl-[acyl-carrier protein] reductase: H4P35_03565, H4P35_03715, fabG, H4P35_08245, H4P35_09940, H4P35_10120, H4P35_16265, H4P35_19110, H4P35_19725, H4P35_23435, H4P35_23705, H4P35_24545, H4P35_24655, H4P35_24750.
11) (3R)-3-Hydroxyoctanoyl-[acyl-carrier protein] <=> trans-Oct-2-enoyl-[acp]. (3R)-3-Hydroxyoctanoyl-[acyl-carrier protein] <=> trans-Oct-2-enoyl-[acp] + H2O (R04537, EC 4.2.1.59). Catalysed by 3-hydroxyacyl-[acyl-carrier-protein] dehydratase: fabZ.
12) trans-Oct-2-enoyl-[acp] <=> Octanoyl-[acp]. Octanoyl-[acp] + NAD+ <=> trans-Oct-2-enoyl-[acp] + NADH + H+ (R04958, EC 1.3.1.9). Catalysed by enoyl-[acyl-carrier protein] reductase I: fabI; enoyl-[acyl-carrier protein] reductase / trans-2-enoyl-CoA reductase (NAD+): H4P35_12360; enoyl-[acyl-carrier protein] reductase II: H4P35_18440. Alternatively: Octanoyl-[acp] + NADP+ <=> trans-Oct-2-enoyl-[acp] + NADPH + H+ (R04959, EC 1.3.1.10). Catalysed by enoyl-[acyl-carrier protein] reductase I: fabI.
13) Octanoyl-[acp] + Malonyl-[acyl-carrier protein] <=> 3-Oxodecanoyl-[acp]. Octanoyl-[acp] + Malonyl-[acyl-carrier protein] <=> 3-Oxodecanoyl-[acp] + CO2 + Acyl-carrier protein (R04960, EC 2.3.1.179, 2.3.1.41). Catalysed by 3-oxoacyl-[acyl-carrier-protein] synthase I: H4P35_09415; 3-oxoacyl-[acyl-carrier-protein] synthase II: fabF, H4P35_09400.
14) 3-Oxodecanoyl-[acp] <=> (3R)-3-Hydroxydecanoyl-[acyl-carrier protein]. (3R)-3-Hydroxydecanoyl-[acyl-carrier protein] + NADP+ <=> 3-Oxodecanoyl-[acp] + NADPH (R04534, EC 1.1.1.100). Catalysed by 3-oxoacyl-[acyl-carrier protein] reductase: H4P35_03565, H4P35_03715, fabG, H4P35_08245, H4P35_09940, H4P35_10120, H4P35_16265, H4P35_19110, H4P35_19725, H4P35_23435, H4P35_23705, H4P35_24545, H4P35_24655, H4P35_24750.
15) (3R)-3-Hydroxydecanoyl-[acyl-carrier protein] <=> trans-Dec-2-enoyl-[acp]. (3R)-3-Hydroxydecanoyl-[acyl-carrier protein] <=> trans-Dec-2-enoyl-[acp] + H2O (R04535, EC 4.2.1.59). Catalysed by 3-hydroxyacyl-[acyl-carrier-protein] dehydratase: fabZ.
16) trans-Dec-2-enoyl-[acp] <=> Decanoyl-[acp]. Decanoyl-[acp] + NAD+ <=> trans-Dec-2-enoyl-[acp] + NADH + H+ (R04961, EC 1.3.1.9). Catalysed by enoyl-[acyl-carrier protein] reductase I: fabI; enoyl-[acyl-carrier protein] reductase / trans-2-enoyl-CoA reductase (NAD+): H4P35_12360; enoyl-[acyl-carrier protein] reductase II: H4P35_18440. Alternatively: Decanoyl-[acp] + NADP+ <=> trans-Dec-2-enoyl-[acp] + NADPH + H+ (R04962, EC 1.3.1.10). Catalysed by enoyl-[acyl-carrier protein] reductase I: fabI.
17) Decanoyl-[acp] + Malonyl-[acyl-carrier protein] <=> 3-Oxododecanoyl-[acp]. Decanoyl-[acp] + Malonyl-[acyl-carrier protein] <=> 3-Oxododecanoyl-[acp] + CO2 + Acyl-carrier protein (R04963, EC 2.3.1.179, 2.3.1.41). Catalysed by 3-oxoacyl-[acyl-carrier-protein] synthase I: H4P35_09415; 3-oxoacyl-[acyl-carrier-protein] synthase II: fabF, H4P35_09400.
18) 3-Oxododecanoyl-[acp] <=> (3R)-3-Hydroxydodecanoyl-[acyl-carrier protein]. (3R)-3-Hydroxydodecanoyl-[acyl-carrier protein] + NADP+ <=> 3-Oxododecanoyl-[acp] + NADPH + H+ (R04964, EC 1.1.1.100). Catalysed by 3-oxoacyl-[acyl-carrier protein] reductase: H4P35_03565, H4P35_03715, fabG, H4P35_08245, H4P35_09940, H4P35_10120, H4P35_16265, H4P35_19110, H4P35_19725, H4P35_23435, H4P35_23705, H4P35_24545, H4P35_24655, H4P35_24750.
19) (3R)-3-Hydroxydodecanoyl-[acyl-carrier protein] <=> trans-Dodec-2-enoyl-[acp]. (3R)-3-Hydroxydodecanoyl-[acyl-carrier protein] <=> trans-Dodec-2-enoyl-[acp] + H2O (R04965, EC 4.2.1.59). Catalysed by 3-hydroxyacyl-[acyl-carrier-protein] dehydratase: fabZ.
20) trans-Dodec-2-enoyl-[acp] <=> Dodecanoyl-[acyl-carrier protein]. Dodecanoyl-[acyl-carrier protein] + NAD+ <=> trans-Dodec-2-enoyl-[acp] + NADH + H+ (R04724, EC 1.3.1.9). Catalysed by enoyl-[acyl-carrier protein] reductase I: fabI; enoyl-[acyl-carrier protein] reductase / trans-2-enoyl-CoA reductase (NAD+): H4P35_12360; enoyl-[acyl-carrier protein] reductase II: H4P35_18440. Alternatively: Dodecanoyl-[acyl-carrier protein] + NADP+ <=> trans-Dodec-2-enoyl-[acp] + NADPH + H+ (R04725, EC 1.3.1.10). Catalysed by enoyl-[acyl-carrier protein] reductase I: fabI.
21) Dodecanoyl-[acyl-carrier protein] + Malonyl-[acyl-carrier protein] <=> 3-Oxotetradecanoyl-[acp]. Dodecanoyl-[acyl-carrier protein] + Malonyl-[acyl-carrier protein] <=> 3-Oxotetradecanoyl-[acp] + CO2 + Acyl-carrier protein (R04726, EC 2.3.1.179, 2.3.1.41). Catalysed by 3-oxoacyl-[acyl-carrier-protein] synthase I: H4P35_09415; 3-oxoacyl-[acyl-carrier-protein] synthase II: fabF, H4P35_09400.
22) 3-Oxotetradecanoyl-[acp] <=> (3R)-3-Hydroxytetradecanoyl-[acyl-carrier protein]. (3R)-3-Hydroxytetradecanoyl-[acyl-carrier protein] + NADP+ <=> 3-Oxotetradecanoyl-[acp] + NADPH + H+ (R04566, EC 1.1.1.100). Catalysed by 3-oxoacyl-[acyl-carrier protein] reductase: H4P35_03565, H4P35_03715, fabG, H4P35_08245, H4P35_09940, H4P35_10120, H4P35_16265, H4P35_19110, H4P35_19725, H4P35_23435, H4P35_23705, H4P35_24545, H4P35_24655, H4P35_24750.
23) (3R)-3-Hydroxytetradecanoyl-[acyl-carrier protein] <=> trans-Tetradec-2-enoyl-[acp]. (3R)-3-Hydroxytetradecanoyl-[acyl-carrier protein] <=> trans-Tetradec-2-enoyl-[acp] + H2O (R04568, EC 4.2.1.59). Catalysed by 3-hydroxyacyl-[acyl-carrier-protein] dehydratase: fabZ.
24) trans-Tetradec-2-enoyl-[acp] <=> Tetradecanoyl-[acp]. Tetradecanoyl-[acp] + NAD+ <=> trans-Tetradec-2-enoyl-[acp] + NADH + H+ (R04966, EC 1.3.1.9). Catalysed by enoyl-[acyl-carrier protein] reductase I: fabI; enoyl-[acyl-carrier protein] reductase / trans-2-enoyl-CoA reductase (NAD+): H4P35_12360; enoyl-[acyl-carrier protein] reductase II: H4P35_18440. Alternatively: Tetradecanoyl-[acp] + NADP+ <=> trans-Tetradec-2-enoyl-[acp] + NADPH + H+ (R04967, EC 1.3.1.10). Catalysed by enoyl-[acyl-carrier protein] reductase I: fabI.
25) Tetradecanoyl-[acp] + Malonyl-[acyl-carrier protein] <=> 3-Oxohexadecanoyl-[acp]. Tetradecanoyl-[acp] + Malonyl-[acyl-carrier protein] <=> 3-Oxohexadecanoyl-[acp] + CO2 + Acyl-carrier protein (R04968, EC 2.3.1.179, 2.3.1.41). Catalysed by 3-oxoacyl-[acyl-carrier-protein] synthase I: H4P35_09415; 3-oxoacyl-[acyl-carrier-protein] synthase II: fabF, H4P35_09400.
26) 3-Oxohexadecanoyl-[acp] <=> (3R)-3-Hydroxypalmitoyl-[acyl-carrier protein]. (3R)-3-Hydroxypalmitoyl-[acyl-carrier protein] + NADP+ <=> 3-Oxohexadecanoyl-[acp] + NADPH + H+ (R04543, EC 1.1.1.100). Catalysed by 3-oxoacyl-[acyl-carrier protein] reductase: H4P35_03565, H4P35_03715, fabG, H4P35_08245, H4P35_09940, H4P35_10120, H4P35_16265, H4P35_19110, H4P35_19725, H4P35_23435, H4P35_23705, H4P35_24545, H4P35_24655, H4P35_24750.
27) (3R)-3-Hydroxypalmitoyl-[acyl-carrier protein] <=> trans-Hexadec-2-enoyl-[acp]. (3R)-3-Hydroxypalmitoyl-[acyl-carrier protein] <=> trans-Hexadec-2-enoyl-[acp] + H2O (R04544, EC 4.2.1.59). Catalysed by 3-hydroxyacyl-[acyl-carrier-protein] dehydratase: fabZ.
28) trans-Hexadec-2-enoyl-[acp] <=> Hexadecanoyl-[acp]. Hexadecanoyl-[acp] + NAD+ <=> trans-Hexadec-2-enoyl-[acp] + NADH + H+ (R04969, EC 1.3.1.9). Catalysed by enoyl-[acyl-carrier protein] reductase I: fabI; enoyl-[acyl-carrier protein] reductase / trans-2-enoyl-CoA reductase (NAD+): H4P35_12360; enoyl-[acyl-carrier protein] reductase II: H4P35_18440. Alternatively: Hexadecanoyl-[acp] + NADP+ <=> trans-Hexadec-2-enoyl-[acp] + NADPH + H+ (R04970, EC 1.3.1.10). Catalysed by enoyl-[acyl-carrier protein] reductase I: fabI.

beta-Oxidation (module M00087, complete in this genome)
1) Palmitoyl-CoA <=> trans-Hexadec-2-enoyl-CoA. Palmitoyl-CoA + FAD <=> trans-Hexadec-2-enoyl-CoA + FADH2 (R01279, EC 1.3.8.7, 1.3.99.-). Catalysed by acyl-CoA dehydrogenase: H4P35_02515, H4P35_10935, H4P35_12515, H4P35_22550; acyl-CoA dehydrogenase: H4P35_17445.
2) trans-Hexadec-2-enoyl-CoA <=> (S)-3-Hydroxyhexadecanoyl-CoA. (S)-3-Hydroxyhexadecanoyl-CoA <=> trans-Hexadec-2-enoyl-CoA + H2O (R04738, EC 4.2.1.17). Catalysed by enoyl-CoA hydratase: H4P35_01805; 3-hydroxyacyl-CoA dehydrogenase / enoyl-CoA hydratase / 3-hydroxybutyryl-CoA epimerase: H4P35_17455.
3) (S)-3-Hydroxyhexadecanoyl-CoA <=> 3-Oxopalmitoyl-CoA. (S)-3-Hydroxyhexadecanoyl-CoA + NAD+ <=> 3-Oxopalmitoyl-CoA + NADH + H+ (R04737, EC 1.1.1.35). Catalysed by 3-hydroxyacyl-CoA dehydrogenase / enoyl-CoA hydratase / 3-hydroxybutyryl-CoA epimerase: H4P35_17455; 3-hydroxyacyl-CoA dehydrogenase: H4P35_14695, H4P35_17465.
4) 3-Oxopalmitoyl-CoA <=> Tetradecanoyl-CoA + Acetyl-CoA. Tetradecanoyl-CoA + Acetyl-CoA <=> CoA + 3-Oxopalmitoyl-CoA (R03991, EC 2.3.1.16). Catalysed by acetyl-CoA acyltransferase: H4P35_14700, H4P35_15520, H4P35_17470.
5) Tetradecanoyl-CoA <=> trans-Tetradec-2-enoyl-CoA. Tetradecanoyl-CoA + FAD <=> trans-Tetradec-2-enoyl-CoA + FADH2 (R03990, EC 1.3.8.7, 1.3.99.-). Catalysed by acyl-CoA dehydrogenase: H4P35_02515, H4P35_10935, H4P35_12515, H4P35_22550; acyl-CoA dehydrogenase: H4P35_17445.
6) trans-Tetradec-2-enoyl-CoA <=> (S)-3-Hydroxytetradecanoyl-CoA. (S)-3-Hydroxytetradecanoyl-CoA <=> trans-Tetradec-2-enoyl-CoA + H2O (R04740, EC 4.2.1.17). Catalysed by enoyl-CoA hydratase: H4P35_01805; 3-hydroxyacyl-CoA dehydrogenase / enoyl-CoA hydratase / 3-hydroxybutyryl-CoA epimerase: H4P35_17455.
7) (S)-3-Hydroxytetradecanoyl-CoA <=> 3-Oxotetradecanoyl-CoA. (S)-3-Hydroxytetradecanoyl-CoA + NAD+ <=> 3-Oxotetradecanoyl-CoA + NADH (R04739, EC 1.1.1.35). Catalysed by 3-hydroxyacyl-CoA dehydrogenase / enoyl-CoA hydratase / 3-hydroxybutyryl-CoA epimerase: H4P35_17455; 3-hydroxyacyl-CoA dehydrogenase: H4P35_14695, H4P35_17465.
8) 3-Oxotetradecanoyl-CoA <=> Lauroyl-CoA + Acetyl-CoA. Lauroyl-CoA + Acetyl-CoA <=> CoA + 3-Oxotetradecanoyl-CoA (R03858, EC 2.3.1.16). Catalysed by acetyl-CoA acyltransferase: H4P35_14700, H4P35_15520, H4P35_17470.
9) Lauroyl-CoA <=> 2-trans-Dodecenoyl-CoA. Lauroyl-CoA + FAD <=> 2-trans-Dodecenoyl-CoA + FADH2 (R03857, EC 1.3.8.7, 1.3.99.-). Catalysed by acyl-CoA dehydrogenase: H4P35_02515, H4P35_10935, H4P35_12515, H4P35_22550; acyl-CoA dehydrogenase: H4P35_17445.
10) 2-trans-Dodecenoyl-CoA <=> (S)-3-Hydroxydodecanoyl-CoA. (S)-3-Hydroxydodecanoyl-CoA <=> 2-trans-Dodecenoyl-CoA + H2O (R04170, EC 4.2.1.17). Catalysed by enoyl-CoA hydratase: H4P35_01805; 3-hydroxyacyl-CoA dehydrogenase / enoyl-CoA hydratase / 3-hydroxybutyryl-CoA epimerase: H4P35_17455.
11) (S)-3-Hydroxydodecanoyl-CoA <=> 3-Oxododecanoyl-CoA. (S)-3-Hydroxydodecanoyl-CoA + NAD+ <=> 3-Oxododecanoyl-CoA + NADH + H+ (R04741, EC 1.1.1.35). Catalysed by 3-hydroxyacyl-CoA dehydrogenase / enoyl-CoA hydratase / 3-hydroxybutyryl-CoA epimerase: H4P35_17455; 3-hydroxyacyl-CoA dehydrogenase: H4P35_14695, H4P35_17465.
12) 3-Oxododecanoyl-CoA <=> Decanoyl-CoA + Acetyl-CoA. Decanoyl-CoA + Acetyl-CoA <=> CoA + 3-Oxododecanoyl-CoA (R04742, EC 2.3.1.16). Catalysed by acetyl-CoA acyltransferase: H4P35_14700, H4P35_15520, H4P35_17470.
13) Decanoyl-CoA <=> trans-Dec-2-enoyl-CoA. Decanoyl-CoA + FAD <=> trans-Dec-2-enoyl-CoA + FADH2 (R04754, EC 1.3.8.7, 1.3.99.-). Catalysed by acyl-CoA dehydrogenase: H4P35_02515, H4P35_10935, H4P35_12515, H4P35_22550; acyl-CoA dehydrogenase: H4P35_17445.
14) trans-Dec-2-enoyl-CoA <=> (S)-Hydroxydecanoyl-CoA. (S)-Hydroxydecanoyl-CoA <=> trans-Dec-2-enoyl-CoA + H2O (R04744, EC 4.2.1.17). Catalysed by enoyl-CoA hydratase: H4P35_01805; 3-hydroxyacyl-CoA dehydrogenase / enoyl-CoA hydratase / 3-hydroxybutyryl-CoA epimerase: H4P35_17455.
15) (S)-Hydroxydecanoyl-CoA <=> 3-Oxodecanoyl-CoA. (S)-Hydroxydecanoyl-CoA + NAD+ <=> 3-Oxodecanoyl-CoA + NADH + H+ (R04743, EC 1.1.1.35). Catalysed by 3-hydroxyacyl-CoA dehydrogenase: H4P35_14695, H4P35_17465.
16) 3-Oxodecanoyl-CoA <=> Octanoyl-CoA + Acetyl-CoA. Octanoyl-CoA + Acetyl-CoA <=> CoA + 3-Oxodecanoyl-CoA (R03778, EC 2.3.1.16). Catalysed by acetyl-CoA acyltransferase: H4P35_14700, H4P35_15520, H4P35_17470.
17) Octanoyl-CoA <=> trans-Oct-2-enoyl-CoA. Octanoyl-CoA + FAD <=> trans-Oct-2-enoyl-CoA + FADH2 (R03777, EC 1.3.8.7, 1.3.99.-). Catalysed by acyl-CoA dehydrogenase: H4P35_02515, H4P35_10935, H4P35_12515, H4P35_22550; acyl-CoA dehydrogenase: H4P35_17445.
18) trans-Oct-2-enoyl-CoA <=> (S)-3-Hydroxyoctanoyl-CoA. (S)-3-Hydroxyoctanoyl-CoA <=> trans-Oct-2-enoyl-CoA + H2O (R04746, EC 4.2.1.17). Catalysed by enoyl-CoA hydratase: H4P35_01805; 3-hydroxyacyl-CoA dehydrogenase / enoyl-CoA hydratase / 3-hydroxybutyryl-CoA epimerase: H4P35_17455.
19) (S)-3-Hydroxyoctanoyl-CoA <=> 3-Oxooctanoyl-CoA. (S)-3-Hydroxyoctanoyl-CoA + NAD+ <=> 3-Oxooctanoyl-CoA + NADH + H+ (R04745, EC 1.1.1.35). Catalysed by 3-hydroxyacyl-CoA dehydrogenase / enoyl-CoA hydratase / 3-hydroxybutyryl-CoA epimerase: H4P35_17455; 3-hydroxyacyl-CoA dehydrogenase: H4P35_14695, H4P35_17465.
20) 3-Oxooctanoyl-CoA <=> Hexanoyl-CoA + Acetyl-CoA. Hexanoyl-CoA + Acetyl-CoA <=> CoA + 3-Oxooctanoyl-CoA (R04747, EC 2.3.1.16). Catalysed by acetyl-CoA acyltransferase: H4P35_14700, H4P35_15520, H4P35_17470.
21) Hexanoyl-CoA <=> trans-Hex-2-enoyl-CoA. Hexanoyl-CoA + FAD <=> trans-Hex-2-enoyl-CoA + FADH2 (R04751, EC 1.3.8.1, 1.3.8.7, 1.3.99.-). Catalysed by butyryl-CoA dehydrogenase: H4P35_12090; acyl-CoA dehydrogenase: H4P35_02515, H4P35_10935, H4P35_12515, H4P35_22550; acyl-CoA dehydrogenase: H4P35_17445.
22) trans-Hex-2-enoyl-CoA <=> (S)-Hydroxyhexanoyl-CoA. (S)-Hydroxyhexanoyl-CoA <=> trans-Hex-2-enoyl-CoA + H2O (R04749, EC 4.2.1.17). Catalysed by enoyl-CoA hydratase: H4P35_01805; 3-hydroxyacyl-CoA dehydrogenase / enoyl-CoA hydratase / 3-hydroxybutyryl-CoA epimerase: H4P35_17455.
23) (S)-Hydroxyhexanoyl-CoA <=> 3-Oxohexanoyl-CoA. (S)-Hydroxyhexanoyl-CoA + NAD+ <=> 3-Oxohexanoyl-CoA + NADH + H+ (R04748, EC 1.1.1.35). Catalysed by 3-hydroxyacyl-CoA dehydrogenase / enoyl-CoA hydratase / 3-hydroxybutyryl-CoA epimerase: H4P35_17455; 3-hydroxyacyl-CoA dehydrogenase: H4P35_14695, H4P35_17465.
24) 3-Oxohexanoyl-CoA <=> Butanoyl-CoA + Acetyl-CoA. Acetyl-CoA + Butanoyl-CoA <=> CoA + 3-Oxohexanoyl-CoA (R01177, EC 2.3.1.16, 2.3.1.9). Catalysed by acetyl-CoA C-acetyltransferase: H4P35_00480, H4P35_14700, H4P35_17150, H4P35_17450; acetyl-CoA acyltransferase: H4P35_14700, H4P35_15520, H4P35_17470.
25) Butanoyl-CoA <=> Crotonoyl-CoA. Butanoyl-CoA + FAD <=> FADH2 + Crotonoyl-CoA (R01175, EC 1.3.8.1, 1.3.8.7, 1.3.99.-). Catalysed by butyryl-CoA dehydrogenase: H4P35_12090; acyl-CoA dehydrogenase: H4P35_02515, H4P35_10935, H4P35_12515, H4P35_22550; acyl-CoA dehydrogenase: H4P35_17445.
26) Crotonoyl-CoA <=> (S)-3-Hydroxybutanoyl-CoA. (S)-3-Hydroxybutanoyl-CoA <=> Crotonoyl-CoA + H2O (R03026, EC 4.2.1.150, 4.2.1.17). Catalysed by enoyl-CoA hydratase: H4P35_01805; short-chain-enoyl-CoA hydratase: H4P35_18475; 3-hydroxyacyl-CoA dehydrogenase / enoyl-CoA hydratase / 3-hydroxybutyryl-CoA epimerase: H4P35_17455.
27) (S)-3-Hydroxybutanoyl-CoA <=> Acetoacetyl-CoA. (S)-3-Hydroxybutanoyl-CoA + NAD+ <=> Acetoacetyl-CoA + NADH + H+ (R01975, EC 1.1.1.35). Catalysed by 3-hydroxyacyl-CoA dehydrogenase / enoyl-CoA hydratase / 3-hydroxybutyryl-CoA epimerase: H4P35_17455; 3-hydroxyacyl-CoA dehydrogenase: H4P35_14695, H4P35_17465.
28) Acetoacetyl-CoA <=> Acetyl-CoA. 2 Acetyl-CoA <=> CoA + Acetoacetyl-CoA (R00238, EC 2.3.1.16, 2.3.1.9). Catalysed by acetyl-CoA C-acetyltransferase: H4P35_00480, H4P35_14700, H4P35_17150, H4P35_17450; acetyl-CoA acyltransferase: H4P35_14700, H4P35_15520, H4P35_17470.

Citrate cycle (TCA cycle, Krebs cycle) (module M00009, complete in this genome)
1) Acetyl-CoA + Oxaloacetate <=> Citrate. Citrate + CoA <=> Acetyl-CoA + H2O + Oxaloacetate (R00351, EC 2.3.3.1, 2.3.3.5). Catalysed by citrate synthase: H4P35_06380, H4P35_14085, H4P35_24820; 2-methylcitrate synthase: prpC (H4P35_06335).
2) Citrate <=> Isocitrate. Citrate <=> cis-Aconitate + H2O (R01325, EC 4.2.1.3). Catalysed by aconitate hydratase 2 / 2-methylisocitrate dehydratase: acnB (H4P35_17185); aconitate hydratase A / 2-methylisocitrate dehydratase: acnA (H4P35_17210), acnA (H4P35_19060), acnA (H4P35_21320). Then: Isocitrate <=> cis-Aconitate + H2O (R01900, EC 4.2.1.3). Catalysed by aconitate hydratase 2 / 2-methylisocitrate dehydratase: acnB; aconitate hydratase A / 2-methylisocitrate dehydratase: acnA. Alternatively: Citrate <=> Isocitrate (R01324, EC 4.2.1.3). Catalysed by aconitate hydratase 2 / 2-methylisocitrate dehydratase: acnB; aconitate hydratase A / 2-methylisocitrate dehydratase: acnA.
3) Isocitrate <=> 2-Oxoglutarate. Isocitrate + NADP+ <=> Oxalosuccinate + NADPH + H+ (R01899, EC 1.1.1.42). Catalysed by isocitrate dehydrogenase: icd (H4P35_04760), H4P35_13780. Then: Oxalosuccinate <=> 2-Oxoglutarate + CO2 (R00268, EC 1.1.1.42). Catalysed by isocitrate dehydrogenase: icd, H4P35_13780. Alternatively: Isocitrate + NADP+ <=> 2-Oxoglutarate + CO2 + NADPH + H+ (R00267, EC 1.1.1.42). Catalysed by isocitrate dehydrogenase: icd, H4P35_13780.
4) 2-Oxoglutarate + Enzyme N6-(lipoyl)lysine => [Dihydrolipoyllysine-residue succinyltransferase] S-succinyldihydrolipoyllysine. 2-Oxoglutarate + Thiamin diphosphate <=> 3-Carboxy-1-hydroxypropyl-ThPP + CO2 (R00621, EC 1.2.4.2). Catalysed by 2-oxoglutarate dehydrogenase E1 component: H4P35_06455. Then: 3-Carboxy-1-hydroxypropyl-ThPP + Enzyme N6-(lipoyl)lysine <=> [Dihydrolipoyllysine-residue succinyltransferase] S-succinyldihydrolipoyllysine + Thiamin diphosphate (R03316, EC 1.2.4.2). Catalysed by 2-oxoglutarate dehydrogenase E1 component: H4P35_06455. Alternatively: 2-Oxoglutarate + Enzyme N6-(lipoyl)lysine <=> [Dihydrolipoyllysine-residue succinyltransferase] S-succinyldihydrolipoyllysine + CO2 (R01700, EC 1.2.4.2). Catalysed by 2-oxoglutarate dehydrogenase E1 component: H4P35_06455.
5) [Dihydrolipoyllysine-residue succinyltransferase] S-succinyldihydrolipoyllysine => Succinyl-CoA + Enzyme N6-(dihydrolipoyl)lysine. Succinyl-CoA + Enzyme N6-(dihydrolipoyl)lysine <=> CoA + [Dihydrolipoyllysine-residue succinyltransferase] S-succinyldihydrolipoyllysine (R02570, EC 2.3.1.61). Catalysed by 2-oxoglutarate dehydrogenase E2 component (dihydrolipoamide succinyltransferase): odhB (H4P35_06460).
6) Enzyme N6-(dihydrolipoyl)lysine <=> Enzyme N6-(lipoyl)lysine. Enzyme N6-(dihydrolipoyl)lysine + NAD+ <=> Enzyme N6-(lipoyl)lysine + NADH + H+ (R07618, EC 1.8.1.4). Catalysed by dihydrolipoyl dehydrogenase: lpdA (H4P35_06465), lpdA (H4P35_10260), lpdA (H4P35_10560), H4P35_12325, lpdA (H4P35_24595).
7) Succinyl-CoA <=> Succinate. ATP + Succinate + CoA <=> ADP + Orthophosphate + Succinyl-CoA (R00405, EC 6.2.1.5). Catalysed by succinyl-CoA synthetase alpha subunit: sucD (H4P35_07685); succinyl-CoA synthetase beta subunit: sucC (H4P35_07680). Alternatively: Succinyl-CoA + Acetate <=> Acetyl-CoA + Succinate (R10343, EC 2.8.3.18). Catalysed by succinyl-CoA:acetate CoA-transferase: H4P35_19595.
8) Succinate <=> Fumarate. Quinone + Succinate <=> Hydroquinone + Fumarate (R02164, EC 1.3.5.1). Catalysed by succinate dehydrogenase flavoprotein subunit: H4P35_06365; succinate dehydrogenase iron-sulfur subunit: H4P35_06370; succinate dehydrogenase cytochrome b subunit: sdhC (H4P35_06355); succinate dehydrogenase membrane anchor subunit: sdhD (H4P35_06360); succinate dehydrogenase flavoprotein subunit: H4P35_21975; succinate dehydrogenase iron-sulfur subunit: H4P35_21960.
9) Fumarate <=> (S)-Malate. (S)-Malate <=> Fumarate + H2O (R01082, EC 4.2.1.2). Catalysed by fumarate hydratase, class I: H4P35_03930; fumarate hydratase subunit alpha: H4P35_18905; fumarate hydratase subunit beta: H4P35_18910; fumarate hydratase, class II: fumC (H4P35_04085).
10) (S)-Malate <=> Oxaloacetate. (S)-Malate + NAD+ <=> Oxaloacetate + NADH + H+ (R00342, EC 1.1.1.37). Catalysed by malate dehydrogenase: H4P35_06345.

De novo purine biosynthesis, PRPP + glutamine => IMP (module M00048, complete in this genome)
1) 5-Phospho-alpha-D-ribose 1-diphosphate + L-Glutamine <=> 5-Phosphoribosylamine. 5-Phosphoribosylamine + Diphosphate + L-Glutamate <=> L-Glutamine + 5-Phospho-alpha-D-ribose 1-diphosphate + H2O (R01072, EC 2.4.2.14). Catalysed by amidophosphoribosyltransferase: purF (H4P35_10970).
2) 5-Phosphoribosylamine <=> 5'-Phosphoribosylglycinamide. ATP + 5-Phosphoribosylamine + Glycine <=> ADP + Orthophosphate + 5'-Phosphoribosylglycinamide (R04144, EC 6.3.4.13). Catalysed by phosphoribosylamine---glycine ligase: purD (H4P35_08425).
3) 5'-Phosphoribosylglycinamide <=> 5'-Phosphoribosyl-N-formylglycinamide. 10-Formyltetrahydrofolate + 5'-Phosphoribosylglycinamide <=> Tetrahydrofolate + 5'-Phosphoribosyl-N-formylglycinamide (R04325, EC 2.1.2.2). Catalysed by phosphoribosylglycinamide formyltransferase 1: H4P35_15830. Alternatively: Formate + ATP + 5'-Phosphoribosylglycinamide <=> ADP + Orthophosphate + 5'-Phosphoribosyl-N-formylglycinamide (R06974, EC 6.3.1.21). Catalysed by phosphoribosylglycinamide formyltransferase 2: purT (H4P35_25420).
4) 5'-Phosphoribosyl-N-formylglycinamide <=> 2-(Formamido)-N1-(5'-phosphoribosyl)acetamidine. ATP + 5'-Phosphoribosyl-N-formylglycinamide + L-Glutamine + H2O <=> ADP + Orthophosphate + 2-(Formamido)-N1-(5'-phosphoribosyl)acetamidine + L-Glutamate (R04463, EC 6.3.5.3). Catalysed by phosphoribosylformylglycinamidine synthase: purL (H4P35_15220).
5) 2-(Formamido)-N1-(5'-phosphoribosyl)acetamidine <=> Aminoimidazole ribotide. ATP + 2-(Formamido)-N1-(5'-phosphoribosyl)acetamidine <=> ADP + Orthophosphate + Aminoimidazole ribotide (R04208, EC 6.3.3.1). Catalysed by phosphoribosylformylglycinamidine cyclo-ligase: H4P35_04055.
6) Aminoimidazole ribotide <=> 5-Carboxyamino-1-(5-phospho-D-ribosyl)imidazole. ATP + Aminoimidazole ribotide + HCO3- <=> ADP + Orthophosphate + 5-Carboxyamino-1-(5-phospho-D-ribosyl)imidazole (R07404, EC 6.3.4.18). Catalysed by 5-(carboxyamino)imidazole ribonucleotide synthase: H4P35_20245.
7) 5-Carboxyamino-1-(5-phospho-D-ribosyl)imidazole <=> 1-(5-Phospho-D-ribosyl)-5-amino-4-imidazolecarboxylate (R07405, EC 5.4.99.18). Catalysed by 5-(carboxyamino)imidazole ribonucleotide mutase: purE (H4P35_20250).
8) 1-(5-Phospho-D-ribosyl)-5-amino-4-imidazolecarboxylate <=> 1-(5'-Phosphoribosyl)-5-amino-4-(N-succinocarboxamide)-imidazole. ATP + 1-(5-Phospho-D-ribosyl)-5-amino-4-imidazolecarboxylate + L-Aspartate <=> ADP + Orthophosphate + 1-(5'-Phosphoribosyl)-5-amino-4-(N-succinocarboxamide)-imidazole (R04591, EC 6.3.2.6). Catalysed by phosphoribosylaminoimidazole-succinocarboxamide synthase: H4P35_20265.
9) 1-(5'-Phosphoribosyl)-5-amino-4-(N-succinocarboxamide)-imidazole <=> 1-(5'-Phosphoribosyl)-5-amino-4-imidazolecarboxamide. 1-(5'-Phosphoribosyl)-5-amino-4-(N-succinocarboxamide)-imidazole <=> Fumarate + 1-(5'-Phosphoribosyl)-5-amino-4-imidazolecarboxamide (R04559, EC 4.3.2.2). Catalysed by adenylosuccinate lyase: purB (H4P35_07865).
10) 1-(5'-Phosphoribosyl)-5-amino-4-imidazolecarboxamide <=> 1-(5'-Phosphoribosyl)-5-formamido-4-imidazolecarboxamide. 10-Formyltetrahydrofolate + 1-(5'-Phosphoribosyl)-5-amino-4-imidazolecarboxamide <=> Tetrahydrofolate + 1-(5'-Phosphoribosyl)-5-formamido-4-imidazolecarboxamide (R04560, EC 2.1.2.3). Catalysed by phosphoribosylaminoimidazolecarboxamide formyltransferase / IMP cyclohydrolase: purH (H4P35_04445).
11) 1-(5'-Phosphoribosyl)-5-formamido-4-imidazolecarboxamide <=> IMP. IMP + H2O <=> 1-(5'-Phosphoribosyl)-5-formamido-4-imidazolecarboxamide (R01127, EC 3.5.4.10). Catalysed by phosphoribosylaminoimidazolecarboxamide formyltransferase / IMP cyclohydrolase: purH.

Valine/isoleucine biosynthesis, pyruvate => valine / 2-oxobutanoate => isoleucine (module M00019, complete in this genome)
1) Pyruvate <=> (S)-2-Acetolactate. (S)-2-Acetolactate + CO2 <=> 2 Pyruvate (R00226, EC 2.2.1.6). Catalysed by acetolactate synthase I/II/III large subunit: ilvB (H4P35_00270), H4P35_03560, H4P35_05015, H4P35_10220, H4P35_11885, H4P35_20130, H4P35_20210; acetolactate synthase I/III small subunit: ilvN (H4P35_05020).
2) (S)-2-Acetolactate <=> 3-Hydroxy-3-methyl-2-oxobutanoic acid (R05071, EC 1.1.1.86). Catalysed by ketol-acid reductoisomerase: ilvC (H4P35_05025).
3) 3-Hydroxy-3-methyl-2-oxobutanoic acid => (R)-2,3-Dihydroxy-3-methylbutanoate. (R)-2,3-Dihydroxy-3-methylbutanoate + NADP+ <=> 3-Hydroxy-3-methyl-2-oxobutanoic acid + NADPH + H+ (R04440, EC 1.1.1.86). Catalysed by ketol-acid reductoisomerase: ilvC.
  Alternative to steps 2-3: (S)-2-Acetolactate => (R)-2,3-Dihydroxy-3-methylbutanoate. (R)-2,3-Dihydroxy-3-methylbutanoate + NADP+ <=> (S)-2-Acetolactate + NADPH + H+ (R04439, EC 1.1.1.86). Catalysed by ketol-acid reductoisomerase: ilvC.
4) (R)-2,3-Dihydroxy-3-methylbutanoate <=> 3-Methyl-2-oxobutanoic acid. (R)-2,3-Dihydroxy-3-methylbutanoate <=> 3-Methyl-2-oxobutanoic acid + H2O (R04441, EC 4.2.1.9). Catalysed by dihydroxy-acid dehydratase: ilvD (H4P35_03355), ilvD (H4P35_24605).
5) 3-Methyl-2-oxobutanoic acid <=> L-Valine. L-Valine + 2-Oxoglutarate <=> 3-Methyl-2-oxobutanoic acid + L-Glutamate (R01214, EC 2.6.1.42). Catalysed by branched-chain amino acid aminotransferase: H4P35_04525, H4P35_05790.
